De Novo Triacylglycerol Biosynthesis TG(22:0/24:1(15Z)/18:4(6Z,9Z,12Z,15Z)) (SMP0019803, PW020678)

Organism: Homo sapiens
Category: Metabolite Pathway / Metabolic

Summary:
A triglyceride (TG, triacylglycerol, TAG, or triacylglyceride) is an ester derived from glycerol and three fatty acids. Triglycerides are the main constituents of body fat in humans and other animals, as well as vegetable fat. They are also present in the blood to enable the bidirectional transference of adipose fat and blood glucose from the liver, and are a major component of human skin oils. (Wikipedia) De novo biosynthesis of triglycerides is also known as the phosphatidic acid pathway, and it is mainly associated with the liver and adipose tissue. All membrane-localized enzymes are coloured dark green in the image. First, dihydroxyacetone phosphate (or glycerone phosphate) from glycolysis is used by the cytosolic enzyme glycerol-3-phosphate dehydrogenase [NAD(+)] to synthesize sn-glycerol 3-phosphate. Second, the mitochondrial outer membrane enzyme glycerol-3-phosphate acyltransferase esterifies an acyl-group to the sn-1 position of sn-glycerol 3-phosphate to form 1-acyl-sn-glycerol 3-phosphate (lysophosphatidic acid or LPA). The next three steps are localized to the endoplasmic reticulum membrane. The enzyme 1-acyl-sn-glycerol-3-phosphate acyltransferase converts LPA into phosphatidic acid (1,2-diacyl-sn-glycerol 3-phosphate) by esterifying an acyl-group to the sn-2 position of the glycerol backbone. Next, magnesium-dependent phosphatidate phosphatase catalyzes the conversion of phosphatidic acid into diacylglycerol. Last, the enzyme diacylglycerol O-acyltransferase synthesizes triacylglycerol from diacylglycerol and a fatty acyl-CoA.

Proteins:
Glycerol-3-phosphate acyltransferase 1, mitochondrial (GPAM, Q9HCL2); Glycerol-3-phosphate dehydrogenase [NAD(+)], cytoplasmic (GPD1, P21695); 1-acyl-sn-glycerol-3-phosphate acyltransferase alpha (AGPAT1, Q99943); Diacylglycerol O-acyltransferase 1 (DGAT1, O75907); Phosphatidate phosphatase LPIN1 (LPIN1, Q14693)

Metabolites:
Coenzyme A; DG(22:0/24:1(15Z)/0:0); Dihydroxyacetone phosphate; Docosanoyl-CoA; Glycerol 3-phosphate; Hydrogen Ion; LPA(22:0/0:0); NAD; NADH; Nervonoyl-CoA; PA(22:0/24:1(15Z)); Phosphate; Stearidonoyl-CoA; TG(22:0/24:1(15Z)/18:4(6Z,9Z,12Z,15Z)); Water

Reactions:
1. NADH + Dihydroxyacetone phosphate + Hydrogen Ion => NAD + Glycerol 3-phosphate; enzyme: Glycerol-3-phosphate dehydrogenase [NAD(+)], cytoplasmic (GPD1)
2. Docosanoyl-CoA + Glycerol 3-phosphate => Coenzyme A + LPA(22:0/0:0); enzyme: Glycerol-3-phosphate acyltransferase 1, mitochondrial (GPAM)
3. Nervonoyl-CoA + LPA(22:0/0:0) => Coenzyme A + PA(22:0/24:1(15Z)); enzyme: 1-acyl-sn-glycerol-3-phosphate acyltransferase alpha (AGPAT1)
4. Water + PA(22:0/24:1(15Z)) => DG(22:0/24:1(15Z)/0:0) + Phosphate; enzyme: Phosphatidate phosphatase LPIN1 (LPIN1)
5. DG(22:0/24:1(15Z)/0:0) + Stearidonoyl-CoA => Coenzyme A + TG(22:0/24:1(15Z)/18:4(6Z,9Z,12Z,15Z)); enzyme: Diacylglycerol O-acyltransferase 1 (DGAT1)

Linked pathways:
Glycolysis via Dihydroxyacetone phosphate

References:
PMID 18238778, PMID 21873652, PMID 16214399, PMID 8944226, PMID 24549054, PMID 7772607, PMID 14702039, PMID 17974005